Phenylalanine, tyrosine and tryptophan biosynthesis in Ruminococcus champanellensis (metagenomic species pangenome msp_0367)
Subsystem of Gut microbiome atlas model msp_0367, a genome-scale metabolic model of Ruminococcus champanellensis (metagenomic species pangenome msp_0367). It holds 18 reactions.
The model file names no subsystems; reactions are grouped by the subsystem or pathway that their identifiers have in BiGG, VMH, KEGG or MetaCyc, so a group may be only a fragment of its pathway.

reaction | equation | compartment | EC | gene rule | PMID
rxn00474: L-Serine hydro-lyase (adding indoleglycerol-phosphate) | L-Serine + indol -> H2O + L-Tryptophan | cytosol | 4.2.1.20 | - | -
rxn00490: L-Arogenate hydro-lyase (decarboxylating) | H+ + Pretyrosine -> H2O + CO2 + L-Phenylalanine | cytosol | 4.2.1.51, 4.2.1.91 | - | -
rxn01332: Phosphoenolpyruvate:D-erythrose-4-phosphate | H2O + Phosphoenolpyruvate + D-Erythrose4-phosphate -> Phosphate + H+ + DAHP | cytosol | 2.5.1.54, 4.1.2.15 | - | -
rxn02212: 2-Dehydro-3-deoxy-D-arabino-heptonate 7-phosphate phosphate-lyase | DAHP -> Phosphate + H+ + 5-Dehydroquinate | cytosol | 4.2.3.4, 4.6.1.3 | - | -
rxn02213: 3-Dehydroquinate hydro-lyase | 5-Dehydroquinate -> H2O + 3-Dehydroshikimate | cytosol | 4.2.1.10 | - | -
rxn01740: Shikimate:NADP+ 5-oxidoreductase | NADP + Shikimate <-> NADPH + H+ + 3-Dehydroshikimate | cytosol | 1.1.1.25, 1.1.1.282 | - | -
rxn01682: (1S,2R)-1-C-(indol-3-yl)glycerol 3-phosphate | Glyceraldehyde3-phosphate + indol -> Indoleglycerol phosphate | cytosol | 4.1.2.8, 4.2.1.20 | - | -
rxn01739: ATP:shikimate 3-phosphotransferase | ATP + Shikimate -> ADP + 3-phosphoshikimate | cytosol | 2.7.1.71 | - | -
rxn02476: Phosphoenolpyruvate:3-phosphoshikimate | Phosphoenolpyruvate + 3-phosphoshikimate <-> Phosphate + H+ + 5-O--1-Carboxyvinyl-3-phosphoshikimate | cytosol | 2.5.1.19 | - | -
rxn01255: 5-O-(1-Carboxyvinyl)-3-phosphoshikimate phosphate-lyase | 5-O--1-Carboxyvinyl-3-phosphoshikimate -> Phosphate + H+ + Chorismate | cytosol | 4.2.3.5 | - | -
rxn00726: Chorismate pyruvate-lyase (amino-accepting) | NH3 + Chorismate -> H2O + Pyruvate + H+ + Anthranilate | cytosol | 4.1.3.27 | - | -
rxn00791: N-(5-Phospho-D-ribosyl)anthranilate:pyrophosphate | Anthranilate + PRPP -> PPi + N-5-phosphoribosyl-anthranilate | cytosol | 2.4.2.18 | - | -
rxn02508: N-(5-Phospho-beta-D-ribosyl)anthranilate ketol-isomerase | N-5-phosphoribosyl-anthranilate <-> 1-(2-carboxyphenylamino)-1-deoxyribulose 5-phosphate | cytosol | 5.3.1.24 | - | -
rxn02507: 1-(2-Carboxyphenylamino)-1-deoxy-D-ribulose-5-phosphate | H+ + 1-(2-carboxyphenylamino)-1-deoxyribulose 5-phosphate -> H2O + CO2 + Indoleglycerol phosphate | cytosol | 4.1.1.48 | - | -
rxn00727: Chorismate pyruvate-lyase (amino-accepting) | L-Glutamine + Chorismate -> Pyruvate + L-Glutamate + H+ + Anthranilate | cytosol | 4.1.3.27 | - | -
rxn01256: Chorismate pyruvatemutase | Chorismate -> Prephenate | cytosol | 5.4.99.5 | - | -
rxn01000: Prephenate hydro-lyase (decarboxylating) | H+ + Prephenate -> H2O + CO2 + Phenylpyruvate | cytosol | 4.2.1.51, 4.2.1.91 | - | -
rxn01268: Prephenate:NAD+ oxidoreductase(decarboxylating) | NAD + Prephenate -> NADH + CO2 + p-hydroxyphenylpyruvate | cytosol | 1.3.1.12, 1.3.1.43, 1.3.1.52 | - | -